Cardiolipin Biosynthesis CL(18:1(9Z)/22:5(7Z,10Z,13Z,16Z,19Z)/22:6(4Z,7Z,10Z,13Z,16Z,19Z)/22:5(7Z,10Z,13Z,16Z,19Z)) (SMP0071131, PW072147)

Organism: Mus musculus
Category: Metabolic
Propagated by homology from PW030112

Summary:
Cardiolipin (CL) is an important component of the inner mitochondrial membrane where it constitutes about 20% of the total lipid composition. It is essential for the optimal function of numerous enzymes that are involved in mitochondrial energy metabolism (Wikipedia). Cardiolipin biosynthesis occurs mainly in the mitochondria, but there also exists an alternative synthesis route for CDP-diacylglycerol that takes place in the endoplasmic reticulum. This second route may supplement this pathway. All membrane-localized enzymes are coloured dark green in the image. First, dihydroxyacetone phosphate (or glycerone phosphate) from glycolysis is used by the cytosolic enzyme glycerol-3-phosphate dehydrogenase [NAD(+)] to synthesize sn-glycerol 3-phosphate. Second, the mitochondrial outer membrane enzyme glycerol-3-phosphate acyltransferase esterifies an acyl-group to the sn-1 position of sn-glycerol 3-phosphate to form 1-acyl-sn-glycerol 3-phosphate (lysophosphatidic acid or LPA). Third, the enzyme 1-acyl-sn-glycerol-3-phosphate acyltransferase converts LPA into phosphatidic acid (PA or 1,2-diacyl-sn-glycerol 3-phosphate) by esterifying an acyl-group to the sn-2 position of the glycerol backbone. PA is then transferred to the inner mitochondrial membrane to continue cardiolipin synthesis. Fourth, magnesium-dependent phosphatidate cytidylyltransferase catalyzes the conversion of PA into CDP-diacylglycerol. Fifth, CDP-diacylglycerol--glycerol-3-phosphate 3-phosphatidyltransferase synthesizes phosphatidylglycerophosphate (PGP). Sixth, phosphatidylglycerophosphatase and protein-tyrosine phosphatase dephosphorylates PGP to form phosphatidylglycerol (PG). Last, cardiolipin synthase catalyzes the synthesis of cardiolipin by transferring a phosphatidyl group from a second CDP-diacylglycerol to PG. It requires a divalent metal cation cofactor.

Reactions and transport:
1. NADH + Dihydroxyacetone phosphate + Hydrogen Ion => NAD + Glycerol 3-phosphate; catalyst: Glycerol-3-phosphate dehydrogenase [NAD(+)], cytoplasmic (Gpd1)
2. Oleoyl-CoA + Glycerol 3-phosphate => Coenzyme A + LPA(18:1(9Z)/0:0); catalyst: Glycerol-3-phosphate acyltransferase 1, mitochondrial (Gpam)
3. Clupanodonoyl-CoA + LPA(18:1(9Z)/0:0) => Coenzyme A + PA(18:1(9Z)/22:5(7Z,10Z,13Z,16Z,19Z)); catalyst: 1-acyl-sn-glycerol-3-phosphate acyltransferase epsilon (Agpat5)
4. Transport: PA(18:1(9Z)/22:5(7Z,10Z,13Z,16Z,19Z)) [Mitochondrial Outer Membrane] => PA(18:1(9Z)/22:5(7Z,10Z,13Z,16Z,19Z)) [Mitochondrial Inner Membrane]
5. Cytidine triphosphate + PA(18:1(9Z)/22:5(7Z,10Z,13Z,16Z,19Z)) => CDP-DG(18:1(9Z)/22:5(7Z,10Z,13Z,16Z,19Z)) + Pyrophosphate; catalyst: Phosphatidate cytidylyltransferase 2 (Cds2); EC 2.7.7.41
6. CDP-DG(18:1(9Z)/22:5(7Z,10Z,13Z,16Z,19Z)) + Glycerol 3-phosphate => Cytidine monophosphate + PGP(18:1(9Z)/22:5(7Z,10Z,13Z,16Z,19Z)); catalyst: CDP-diacylglycerol--glycerol-3-phosphate 3-phosphatidyltransferase, mitochondrial (Pgs1); EC 2.7.8.5
7. Water + PGP(18:1(9Z)/22:5(7Z,10Z,13Z,16Z,19Z)) => PG(18:1(9Z)/22:5(7Z,10Z,13Z,16Z,19Z)) + Phosphate; catalyst: Phosphatidylglycerophosphatase and protein-tyrosine phosphatase 1 (Ptpmt1)
8. PG(18:1(9Z)/22:5(7Z,10Z,13Z,16Z,19Z)) + CDP-DG(22:6(4Z,7Z,10Z,13Z,16Z,19Z)/22:5(7Z,10Z,13Z,16Z,19Z)) => Cytidine monophosphate + CL(18:1(9Z)/22:5(7Z,10Z,13Z,16Z,19Z)/22:6(4Z,7Z,10Z,13Z,16Z,19Z)/22:5(7Z,10Z,13Z,16Z,19Z)); catalyst: Cardiolipin synthase (CMP-forming) (Crls1)

Linked pathways:
Glycolysis via Dihydroxyacetone phosphate

Proteins:
Glycerol-3-phosphate acyltransferase 1, mitochondrial (Gpam, Q61586); Phosphatidylglycerophosphatase and protein-tyrosine phosphatase 1 (Ptpmt1, Q66GT5); CDP-diacylglycerol--glycerol-3-phosphate 3-phosphatidyltransferase, mitochondrial (Pgs1, Q8BHF7); Phosphatidate cytidylyltransferase 2 (Cds2, Q99L43); 1-acyl-sn-glycerol-3-phosphate acyltransferase epsilon (Agpat5, Q9D1E8); Cardiolipin synthase (CMP-forming) (Crls1, Q80ZM8); Glycerol-3-phosphate dehydrogenase [NAD(+)], cytoplasmic (Gpd1, P13707)

Metabolites:
CDP-DG(18:1(9Z)/22:5(7Z,10Z,13Z,16Z,19Z)); CDP-DG(22:6(4Z,7Z,10Z,13Z,16Z,19Z)/22:5(7Z,10Z,13Z,16Z,19Z)); CL(18:1(9Z)/22:5(7Z,10Z,13Z,16Z,19Z)/22:6(4Z,7Z,10Z,13Z,16Z,19Z)/22:5(7Z,10Z,13Z,16Z,19Z)); Clupanodonoyl-CoA; Coenzyme A; Cytidine monophosphate; Cytidine triphosphate; Dihydroxyacetone phosphate; Glycerol 3-phosphate; Hydrogen Ion; LPA(18:1(9Z)/0:0); NAD; NADH; Oleoyl-CoA; PA(18:1(9Z)/22:5(7Z,10Z,13Z,16Z,19Z)); PG(18:1(9Z)/22:5(7Z,10Z,13Z,16Z,19Z)); PGP(18:1(9Z)/22:5(7Z,10Z,13Z,16Z,19Z)); Phosphate; Pyrophosphate; Water

References:
PMID 22409430